68892.124 (emmamglass/ProbioticsAndWomensHealth): Alanine, aspartate and glutamate metabolism
Organism: Streptococcus infantis
13 reactions and 15 genes.
The model file names no subsystems; reactions are grouped by the subsystem or pathway that their identifiers have in BiGG, VMH, KEGG or MetaCyc, so a group may be only a fragment of its pathway.
Identifiers like sig:N596_04625 are KEGG genes, often of other species, which seem to stand in for this genome's matching genes.

1. L-Alanine:NAD+ oxidoreductase (deaminating), EC 1.4.1.1
   H2O + NAD + L-Alanine ⇌ NADH + NH3 + Pyruvate + H+  (cytosol)
   Genes: sig:N596_04625

2. ALT, EC 2.6.1.2
   2-Oxoglutarate + L-Alanine ⇌ Pyruvate + L-Glutamate  (cytosol)
   Genes: strn:SNAG_0303

3. Glucosamine--Fructose-6-Phosphate Aminotransferase (Isomerizing), EC 2.6.1.16
   L-Glutamine + D-fructose-6-phosphate ⇌ D-Glucosamine phosphate + L-Glutamate  (cytosol)
   Genes: lfb:C1X05_09295 or stv:V470_08730

4. Glutamate Dehydrogenase 2, EC 1.4.1.3, 1.4.1.4
   H2O + NADP + L-Glutamate ⇌ NADPH + NH3 + 2-Oxoglutarate + H+  (cytosol)
   Genes: sor:SOR_0778 or pmo:Pmob_1900

5. GOGAT, EC 1.4.1.13
   NADP + 2 L-Glutamate ⇌ NADPH + 2-Oxoglutarate + L-Glutamine + H+  (cytosol)
   Genes: pmo:Pmob_1900

6. GLUN, EC 3.5.1.2, 3.5.1.38, 6.3.5.4
   H2O + L-Glutamine → NH3 + L-Glutamate  (cytosol)
   Genes: vte:BHY08_05335 or haxi:HAALTHF_04080n or sor:SOR_1286 or sor:SOR_1285

7. Glutamate-Ammonia Ligase, EC 6.3.1.2
   ATP + NH3 + L-Glutamate → ADP + Phosphate + L-Glutamine + H+  (cytosol)
   Genes: sor:SOR_0365

8. (S)-1-Pyrroline-5-Carboxylate:Nad+ Oxidoreductase, EC 1.5.1.12
   1-Pyrroline-5-carboxylate + 2 H2O + NAD ⇌ NADH + L-Glutamate + H+  (cytosol)

9. L-Asparagine:2-oxo-acid aminotransferase, EC 2.6.1.14
   L-Asparagine + 2-Oxo acid ⇌ 2-Oxosuccinamate + L-Amino acid  (cytosol)
   Genes: strn:SNAG_0613

10. L-Aspartate:ammonia ligase (AMP-forming), EC 6.3.1.1, 6.3.5.4
   ATP + NH3 + L-Aspartate → PPi + AMP + 2 H+ + L-Asparagine  (cytosol)
   Genes: stv:V470_01200

11. ASNN, EC 3.5.1.1, 3.5.1.38
   H2O + L-Asparagine → NH3 + L-Aspartate  (cytosol)
   Genes: sgw:D7D53_07780 or lec:LGMK_02530

12. L-Citrulline:L-aspartate ligase (AMP-forming), EC 6.3.4.5
   Citrulline + ATP + L-Aspartate → PPi + AMP + 2 H+ + L-Argininosuccinate  (cytosol)

13. 2-(Nomega-L-Arginino)Succinate Arginine-Lyase (Fumarate-Forming), EC 4.3.2.1
   L-Argininosuccinate ⇌ L-Arginine + Fumarate  (cytosol)